# De Novo Triacylglycerol Biosynthesis TG(15:0/14:1(9Z)/20:0) (SMP0151505)

Organism: Bos taurus
Category: Metabolite Pathway / Metabolic
Propagated by homology from SMP0017104

## Reactions among these elements
1. Dihydroxyacetone phosphate + NADH => Glycerol 3-phosphate + NAD; catalyst: Glycerol-3-phosphate dehydrogenase [NAD(+)], cytoplasmic (GPD1)
2. Pentadecanoyl-CoA + Glycerol 3-phosphate => Coenzyme A + LysoPA(15:0/0:0); catalyst: Glycerol-3-phosphate acyltransferase (GNPAT), glycerol-3-phosphate acyltransferase
3. LysoPA(15:0/0:0) + Myristoleoyl-CoA => Coenzyme A + PA(15:0/14:1(9Z)); catalyst: 1-Acyl-sn-glycerol-3-phosphate acyltransferase
4. PA(15:0/14:1(9Z)) + Water => DG(15:0/14:1(9Z)/0:0) + Phosphate; catalyst: Phosphatidate phosphatase
5. DG(15:0/14:1(9Z)/0:0) + Eicosanoyl-CoA => TG(15:0/14:1(9Z)/20:0) + Coenzyme A; catalyst: Diacylglycerol O-acyltransferase

## Proteins
Glycerol-3-phosphate dehydrogenase [NAD(+)], cytoplasmic (GPD1, Q5EA88)

## Metabolites
Coenzyme A; DG(15:0/14:1(9Z)/0:0); Dihydroxyacetone phosphate; Eicosanoyl-CoA; Glycerol 3-phosphate; Hydrogen Ion; LysoPA(15:0/0:0); Myristoleoyl-CoA; NAD; NADH; PA(15:0/14:1(9Z)); Pentadecanoyl-CoA; Phosphate; TG(15:0/14:1(9Z)/20:0); Water

## Summary
A triglyceride (TG, triacylglycerol, TAG, or triacylglyceride) is an ester derived from glycerol and three fatty acids. Triglycerides are the main constituents of body fat in humans and other animals, as well as vegetable fat. They are also present in the blood to enable the bidirectional transference of adipose fat and blood glucose from the liver, and are a major component of human skin oils. (Wikipedia) De novo biosynthesis of triglycerides is also known as the phosphatidic acid pathway, and it is mainly associated with the liver and adipose tissue. All membrane-localized enzymes are coloured dark green in the image. First, dihydroxyacetone phosphate (or glycerone phosphate) from glycolysis is used by the cytosolic enzyme glycerol-3-phosphate dehydrogenase [NAD(+)] to synthesize sn-glycerol 3-phosphate. Second, the mitochondrial outer membrane enzyme glycerol-3-phosphate acyltransferase esterifies an acyl-group to the sn-1 position of sn-glycerol 3-phosphate to form 1-acyl-sn-glycerol 3-phosphate (lysophosphatidic acid or LPA). The next three steps are localized to the endoplasmic reticulum membrane. The enzyme 1-acyl-sn-glycerol-3-phosphate acyltransferase converts LPA into phosphatidic acid (1,2-diacyl-sn-glycerol 3-phosphate) by esterifying an acyl-group to the sn-2 position of the glycerol backbone. Next, magnesium-dependent phosphatidate phosphatase catalyzes the conversion of phosphatidic acid into diacylglycerol. Last, the enzyme diacylglycerol O-acyltransferase synthesizes triacylglycerol from diacylglycerol and a fatty acyl-CoA.

## References
PMID 16305752, PMID 16276094, PMID 11860120, PMID 19393038, PMID 11827942, PMID 12077321